Benzoate degradation in an organism or community that the file does not name
Subsystem of model_synecho (BioSystemsUM/biomeneco), a genome-scale metabolic model of an organism or community that the file does not name. It holds 3 reactions and 3 genes.

1. 2-Carboxy-2,5-dihydro-5-oxofuran-2-acetate => 3-Carboxy-cis,cis-muconate, EC 3.5.4.16
   2-Carboxy-2,5-dihydro-5-oxofuran-2-acetate -> 3-Carboxy-cis,cis-muconate  (cytoplasmic)
   Genes: WP_010873633.1
   KEGG R03307

2. 2 Acetyl-CoA <=> CoA + Acetoacetyl-CoA, EC 2.3.1.9, 2.3.1.16
   2 Acetyl-CoA <-> Acetoacetyl-CoA + CoA  (cytoplasmic)
   Genes: WP_223211359.1
   KEGG R00238

3. 2,3-Dihydroxybenzoate => Catechol + CO2, EC 4.1.1.46
   2,3-Dihydroxybenzoate -> Catechol + CO2  (cytoplasmic)
   Genes: WP_010873846.1
   KEGG R00821

Genes: WP_010873633.1, WP_223211359.1, WP_010873846.1